One subsystem of AGORA2 Streptococcus agalactiae FSL S3 222, a genome-scale metabolic model of Streptococcus agalactiae FSL S3 222, version 2.01: 19 reactions and 12 genes.

1. beta-fructofuranosidase, EC 3.2.1.26
   H2O + Sucrose 6-phosphate => D-Fructose + D-Glucose 6-phosphate  (cytosol)

2. glycogen synthase (ADPGlc), EC 2.4.1.21
   ADP alpha-D-glucoside(2-) => ADP + Glycogen + H+  (cytosol)
   Genes: SAG0020_RS0107865

3. glycogen phosphorylase
   Glycogen + phosphate => D-Glucose 1-phosphate  (cytosol)
   Genes: glgP [WP_000197731.1] or SAG0020_RS0100310

4. 3 phospho D glyceroyl phosphate alpha D glucose 1 phosphate 6 phosphotransferase
   3-Phospho-D-glyceroyl phosphate + D-Glucose 1-phosphate => 3-Phospho-D-glycerate + Alpha-D-Glucose 1,6-bisphosphate  (cytosol)
   Genes: SAG0020_RS0106360

5. D Glucose 1 phosphate D glucose 1 phosphate 6 phosphotransferase irreversible
   2 D-Glucose 1-phosphate + H+ => Alpha-D-Glucose 1,6-bisphosphate + D-glucose  (cytosol)
   Genes: WP_001062637.1

6. Sucrose:sucrose 1F-beta-D-fructosyltransferase
   2 Sucrose <=> 1F-beta-D-Fructosylsucrose + D-glucose  (cytosol)
   Genes: SAG0020_RS0109215 or WP_000276180.1

7. Maltodextrin phosphorylase (maltopentaose), EC 2.4.1.1
   maltopentaose + phosphate <=> D-Glucose 1-phosphate + Maltotetraose  (cytosol)
   Genes: SAG0020_RS0100310 or glgP [WP_000197731.1]

8. Maltodextrin phosphorylase (maltohexaose), EC 2.4.1.1
   Maltohexaose + phosphate <=> D-Glucose 1-phosphate + maltopentaose  (cytosol)
   Genes: glgP [WP_000197731.1] or SAG0020_RS0100310

9. Maltodextrin phosphorylase (maltoheptaose), EC 2.4.1.1
   maltoheptaose + phosphate <=> D-Glucose 1-phosphate + Maltohexaose  (cytosol)
   Genes: glgP [WP_000197731.1] or SAG0020_RS0100310

10. Amylomaltase (maltohexaose), EC 2.4.1.25
   Maltose + Maltohexaose => D-glucose + maltoheptaose  (cytosol)
   Genes: SAG0020_RS0100305

11. Amylomaltase (maltopentaose), EC 2.4.1.25
   Maltose + maltopentaose => D-glucose + Maltohexaose  (cytosol)
   Genes: SAG0020_RS0100305

12. Amylomaltase (maltotetraose), EC 2.4.1.25
   Maltose + Maltotetraose => D-glucose + maltopentaose  (cytosol)
   Genes: SAG0020_RS0100305

13. maltose-6-phosphate hydrolase, EC 3.2.1.122
   H2O + Maltose 6-phosphate => D-Glucose 6-phosphate + D-glucose  (cytosol)

14. Maltodextrin Glucosidase (Maltotriose), EC 3.2.1.20
   H2O + maltotriose => D-glucose + Maltose  (cytosol)

15. Amylomaltase (maltotriose), EC 2.4.1.25
   Maltose + maltotriose => D-glucose + Maltotetraose  (cytosol)
   Genes: SAG0020_RS0100305

16. maltose O-acetyltransferase, EC 2.3.1.79
   Acetyl-CoA + Maltose <=> Acetyl-maltose + CoA  (cytosol)
   Genes: SAG0020_RS0100555

17. pullulane hydrolysis by alpha-1,6 pullulanase and alpha-amylase, EC 3.2.1.41
   399 H2O + pullulan (n=1200 repeat units, alpha-1,4 and alph-1,6 bounds) => 400 maltotriose  (extracellular space)

18. trehalose-6-phosphate hydrolase, EC 3.2.1.93
   H2O + alpha,alpha-Trehalose 6-phosphate => D-Glucose 6-phosphate + D-glucose  (cytosol)
   Genes: SAG0020_RS0108235

19. Alpha, Alpha-Trehalase, EC 3.2.1.28
   H2O + Trehalose => 2 D-glucose  (cytosol)
   Genes: WP_000966718.1 or SAG0020_RS0101345

Subsystem: Starch and sucrose metabolism